# Cardiolipin Biosynthesis CL(10:0/18:1(11Z)/20:1(11Z)/20:1(13Z)) (PW005728)

Organism: Saccharomyces cerevisiae S288C
Source: YMDB

## Proteins
Probable 1-acyl-sn-glycerol-3-phosphate acyltransferase (SLC1, YDL052C, P33333); Glycerol-3-phosphate O-acyltransferase 1 (GPT1, YBL011W, P32784); Glycerol-3-phosphate O-acyltransferase 2 (GPT2, YKR067W, P36148); Lysophospholipid acyltransferase (ALE1, YOR175C, Q08548); CDP-diacylglycerol--glycerol-3-phosphate 3-phosphatidyltransferase (PGS1, YCL004W, P25578); Phosphatidate cytidylyltransferase (CDS1, YBR029C, P38221); Cardiolipin synthase (CRD1, YDL142C, Q07560); Lipase 5 (TGL5, YOR081C, Q12043); Lipase 4 (TGL4, YKR089C, P36165); Phosphatidylglycerophosphatase GEP4, mitochondrial (GEP4, YHR100C, P38812); Taz1p (N1NWI7); Cld1p (N1P9W4); Mitochondrial distribution and morphology protein 35 (MDM35, YKL053C-A, O60200); Mitochondrial distribution and morphology protein 10 (MDM10, YAL010C, P18409); Maintenance of mitochondrial morphology protein 1 (MMM1, YLL006W, P41800); Mitochondrial distribution and morphology protein 34 (MDM34, YGL219C, P53083); Phosphatidate cytidylyltransferase, mitochondrial (TAM41, YGR046W, P53230); Protein UPS1, mitochondrial (UPS1, YLR193C, Q05776); Lysophosphatidic acid:oleoyl-CoA acyltransferase 1 (LOA1, YPR139C, Q06508); Mitochondrial distribution and morphology protein 12 (MDM12, YOL009C, Q92328)

## Metabolites
Coenzyme A; Glycerol 3-phosphate; Pyrophosphate; LPA(16:0/0:0); Cytidine triphosphate; Palmityl-CoA; Dihydroxyacetone phosphate; Cytidine monophosphate; NADPH; NADP; hexadec-2-enoyl-CoA; palmitoyl-CoA; hydron; water; phosphate; PA(16:0/16:1(9Z)); CL(10:0/18:1(11Z)/20:1(11Z)/20:1(13Z)); 1-MLCL(0:0/16:0/16:0/16:0); 2-MLCL(16:0/16:0/16:0/0:0); CDP-DG(10:0/18:1(11Z)); CDP-DG(20:1(11Z)/20:1(13Z)); PA(10:0/18:1(11Z)); PGP(16:0/16:0); PG(16:0/16:0); Glycerone phosphate

## Reactions of these enzymes among the pathway's metabolites
1. PA(10:0/18:1(11Z)) + Hydrogen Ion + Cytidine triphosphate => Pyrophosphate + CDP-DG(10:0/18:1(11Z)); enzyme: Phosphatidate cytidylyltransferase (CDS1), Phosphatidate cytidylyltransferase, mitochondrial (TAM41)
2. CDP-DG(10:0/18:1(11Z)) + Glycerol 3-phosphate => PGP(16:0/16:0) + Hydrogen Ion + Cytidine monophosphate; enzyme: CDP-diacylglycerol--glycerol-3-phosphate 3-phosphatidyltransferase (PGS1)
3. PGP(16:0/16:0) + water => phosphate + PG(16:0/16:0); enzyme: Phosphatidylglycerophosphatase GEP4, mitochondrial (GEP4)
4. PG(16:0/16:0) + CDP-DG(20:1(11Z)/20:1(13Z)) => Cytidine monophosphate + Hydrogen Ion + CL(10:0/18:1(11Z)/20:1(11Z)/20:1(13Z)); enzyme: Cardiolipin synthase (CRD1)
5. CL(10:0/18:1(11Z)/20:1(11Z)/20:1(13Z)) => 1-MLCL(0:0/16:0/16:0/16:0); enzyme: Cld1p (N1P9W4)
6. 2-MLCL(16:0/16:0/16:0/0:0) => CL(10:0/18:1(11Z)/20:1(11Z)/20:1(13Z)); enzyme: Taz1p (N1NWI7)